1408438.3 (emmamglass/ProbioticsAndWomensHealth): genome-scale metabolic model of Hutsoniella sourekii ATCC 700629
File 1408438.3.sbml in the GitHub repository emmamglass/ProbioticsAndWomensHealth.

The model has 939 reactions, 1029 metabolites and 652 genes. Metabolites by compartment: cytosol 981, extracellular 48.
The model file names no subsystems; reactions are grouped by the subsystem or pathway that their identifiers have in BiGG, VMH, KEGG or MetaCyc, so a group may be only a fragment of its pathway.

Subsystems (reactions, genes):
- Reactions with no subsystem: 86, 86
- Purine metabolism: 78, 79
- Pyrimidine metabolism: 61, 44
- Exchange and demand reactions: 49, 0
- Transport: 42, 0
- Fatty acid biosynthesis: 35, 18
- Glycolysis / Gluconeogenesis: 26, 35
- Cysteine and methionine metabolism: 25, 31
- Glycine, serine and threonine metabolism: 21, 23
- Metabolism of xenobiotics by cytochrome P450: 19, 2
- Pentose phosphate pathway: 18, 26
- Phenylalanine, tyrosine and tryptophan biosynthesis: 16, 20
- Arginine and proline metabolism: 16, 16
- Valine, leucine and isoleucine biosynthesis: 16, 9
- Amino sugar and nucleotide sugar metabolism: 15, 16
- Phenylalanine metabolism: 14, 18
- One carbon pool by folate: 14, 10
- Nicotinate and nicotinamide metabolism: 13, 15
- Pantothenate and CoA biosynthesis: 13, 11
- Starch and sucrose metabolism: 13, 20
- Vitamin B6 metabolism: 12, 6
- Glycerophospholipid metabolism: 12, 13
- Fructose and mannose metabolism: 12, 21
- Terpenoid backbone biosynthesis: 12, 10
- Valine, leucine and isoleucine degradation: 11, 5
- Galactose metabolism: 11, 11
- Alanine, aspartate and glutamate metabolism: 11, 14
- Lysine biosynthesis: 10, 18
- Tryptophan metabolism: 9, 9
- Methane metabolism: 9, 10
- Porphyrin and chlorophyll metabolism: 8, 13
- Pyruvate metabolism: 8, 15
- Fatty acid elongation: 8, 2
- Drug metabolism - other enzymes: 8, 10
- Glutathione metabolism: 7, 4
- Folate biosynthesis: 7, 4
- Ubiquinone and other terpenoid-quinone biosynthesis: 7, 4
- Peptidoglycan biosynthesis: 6, 6
- Glycerolipid metabolism: 6, 15
- Fatty Acid Degradation: 6, 8
- Selenocompound metabolism: 6, 17
- Limonene and pinene degradation: 6, 5
- Propanoate metabolism: 6, 8
- Aminobenzoate degradation: 6, 9
- Xylene degradation: 6, 3
- Benzoate degradation: 6, 6
- Butanoate metabolism: 6, 4
- Glucosinolate biosynthesis: 6, 1
- Nitrogen metabolism: 5, 11
- Glyoxylate and dicarboxylate metabolism: 5, 6
- Riboflavin metabolism: 4, 10
- Pentose and glucuronate interconversions: 4, 7
- Chloroalkane and chloroalkene degradation: 4, 5
- Sulfur metabolism: 4, 5
- Inositol phosphate metabolism: 4, 3
- Citrate cycle (TCA cycle): 3, 11
- Carotenoid biosynthesis: 3, 1
- Synthesis and degradation of ketone bodies: 3, 3
- D-Glutamine and D-glutamate metabolism: 3, 5
- Histidine metabolism: 3, 3
- Taurine and hypotaurine metabolism: 3, 4
- Carbon fixation in photosynthetic organisms: 3, 5
- Styrene degradation: 3, 5
- Chlorocyclohexane and chlorobenzene degradation: 3, 3
- Cyanoamino acid metabolism: 3, 2
- Thiamine metabolism: 3, 5
- D-Alanine metabolism: 2, 4
- beta-Alanine metabolism: 2, 3
- Ascorbate and aldarate metabolism: 2, 4
- Aminoacyl-tRNA biosynthesis: 2, 4
- Butirosin and neomycin biosynthesis: 2, 2
- Phenylpropanoid biosynthesis: 2, 2
- Lipoic acid metabolism: 2, 2
- Streptomycin biosynthesis: 2, 3
- Naphthalene degradation: 2, 1
- Tyrosine metabolism: 2, 2
- molybdenum cofactor biosynthesis: 2, 6
- Biotin metabolism: 2, 2
- superpathway of seleno-compound metabolism: 1, 2
- glycerol degradation V: 1, 6
- Carbon fixation pathways in prokaryotes: 1, 1
- Phosphonate and phosphinate metabolism: 1, 1
- Biosynthesis of ansamycins: 1, 2
- pyruvate fermentation to acetate and lactate I: 1, 4
- superpathway of cytosolic glycolysis (plants), pyruvate dehydrogenase and TCA cycle: 1, 1
- Biosynthesis of unsaturated fatty acids: 1, 4
- N-Glycan biosynthesis: 1, 3
- Drug metabolism - cytochrome P450: 1, 2
- Glycosphingolipid biosynthesis - ganglio series: 1, 2
- Sphingolipid metabolism: 1, 1
- Steroid hormone biosynthesis: 1, 1
- bile acid 7alpha-dehydroxylation: 1, 1
- citrate lyase activation: 1, 1
- Biosynthesis of type II polyketide backbone: 1, 1
- D-Arginine and D-ornithine metabolism: 1, 1
- trehalose degradation I (low osmolarity): 1, 1
- Toluene degradation: 1, 1
- Caprolactam degradation: 1, 1
- gallate degradation II: 1, 2
- unsaturated, even numbered fatty acid beta-oxidation: 1, 1
- acetyl-CoA fermentation to butanoate II: 1, 1
- C5-Branched dibasic acid metabolism: 1, 1
- Lipopolysaccharide biosynthesis: 1, 1
- Ether lipid metabolism: 1, 1
- L-lysine degradation VI: 1, 0
- Lysine degradation: 1, 0
- assimilatory sulfate reduction II: 1, 0
- NAD de novo biosynthesis IV (anaerobic): 1, 0
- L-methionine biosynthesis IV (archaea): 1, 0
- iron reduction and absorption: 1, 0
- hydrogen production I: 1, 0
- 1,3-propanediol biosynthesis (engineered): 1, 0

Biomass reaction Biomass Reaction: 0.4 Protein biosynthesis + 0.15 RNA transcription + 0.05 DNA replication + 0.05 Lipid + 0.2 Cofactor Pool + 20 H2O + 20 ATP => Biomass + 20 ADP + 20 Phosphate